Fructose and mannose metabolism in Klebsiella pneumoniae 500 1420
Subsystem of AGORA2 Klebsiella pneumoniae 500 1420, a genome-scale metabolic model of Klebsiella pneumoniae 500 1420, version 2.01. It holds 28 reactions and 64 genes.
Reactions are grouped by the subsystem they have in other AGORA2 strains.

1. ATP:D-allose 6-phosphotransferase
   D-Allose + ATP ⇌ ADP + D-Allose 6-phosphate + H+  (cytoplasm)
   Genes: WP_004150816.1

2. alpha-D-mannosyl-3-phosphoglycerate phosphohydrolase
   2-(alpha-D-Mannosyl)-3-phosphoglycerate + H2O ⇌ H+ + 2(alpha-D-Mannosyl)-D-glycerate + phosphate  (cytoplasm)
   Genes: WP_002895164.1

3. D-Fructose 2-phosphate phosphatase
   beta-D-Fructose 2-phosphate + H2O ⇌ D-Fructose + H+ + phosphate  (cytoplasm)
   Genes: WP_002911505.1

4. Hexokinase (D-Fructose:ATP), EC 2.7.1.1, 2.7.1.4
   ATP + D-Fructose → ADP + D-Fructose 6-phosphate + H+  (cytoplasm)

5. ADP:D-fructose-6-phosphate 1-phosphotransferase
   ADP + D-Fructose 6-phosphate ⇌ AMP + D-Fructose 1,6-bisphosphate + H+  (cytoplasm)
   Genes: WP_002882537.1 or J052_RS12725 or J052_RS26520 or J052_RS20850 or WP_004153884.1 or WP_002886941.1 or J052_RS18915

6. mannitol-1-phosphate 5-dehydrogenase, EC 1.1.1.17
   D-Mannitol 1-phosphate + NAD+ ⇌ D-Fructose 6-phosphate + H+ + NADH  (cytoplasm)
   Genes: J052_RS00855 or WP_004152045.1 or WP_004152045.1 or J052_RS00855

7. Mannose-6-Phosphate Isomerase, EC 5.3.1.8
   D-Mannose 6-phosphate ⇌ D-Fructose 6-phosphate  (cytoplasm)
   Genes: J052_RS13110 or J052_RS13930 or WP_002903312.1

8. sorbitol-6-phosphate dehydrogenase, EC 1.1.1.140
   NAD+ + D-Sorbitol 6-phosphate ⇌ D-Fructose 6-phosphate + H+ + NADH  (cytoplasm)
   Genes: J052_RS25215 or J052_RS05795 or WP_002884614.1 or J052_RS05795 or WP_002884614.1 or J052_RS25215

9. Ketohexokinase, EC 2.7.1.3
   ATP + D-Fructose → ADP + D-Fructose 1-phosphate + H+  (cytoplasm)
   Genes: J052_RS25505

10. D-Fructose 1-Phosphate D-Glyceraldehyde-3-Phosphate-Lyase, EC 4.1.2.13
   D-Fructose 1-phosphate ⇌ Dihydroxyacetone phosphate + D-Glyceraldehyde  (cytoplasm)
   Genes: J052_RS20855 or J052_RS04220

11. L-fuculose 1-phosphate aldolase, EC 4.1.2.17
   L-Fuculose 1-phosphate ⇌ Dihydroxyacetone phosphate + (S)-lactaldehyde  (cytoplasm)
   Genes: J052_RS05205 or J052_RS03040

12. Rhamnulose-1-phosphate aldolase, EC 4.1.2.19
   L-Rhamnulose 1-phosphate ⇌ Dihydroxyacetone phosphate + (S)-lactaldehyde  (cytoplasm)
   Genes: J052_RS26240 or WP_002882882.1

13. Triokinase, EC 2.7.1.28
   ATP + D-Glyceraldehyde → ADP + Glyceraldehyde 3-phosphate + H+  (cytoplasm)
   Genes: J052_RS12925 or J052_RS05330 or WP_002915222.1 or WP_002904836.1

14. D-mannitol dehydrogenase, EC 1.1.1.67, 1.1.1.11
   D-Mannitol + NAD+ ⇌ D-Fructose + H+ + NADH  (cytoplasm)
   Genes: J052_RS08275 or WP_002912678.1

15. xylose isomerase, EC 5.3.1.5
   D-glucose ⇌ D-Fructose  (cytoplasm)
   Genes: WP_002922139.1 or WP_002914200.1 or J052_RS00930 or J052_RS23515 or WP_002923185.1 or WP_002891476.1 or WP_002884631.1 or J052_RS25185

16. ATP:erythritol 4-phosphotransferase
   ATP + Erythritol ⇌ ADP + D-Erythritol 4-phosphate  (cytoplasm)
   Genes: WP_002922944.1 or J052_RS00510

17. Fructose-2, 6-Bisphosphate 2-Phosphatase, EC 3.1.3.46
   beta-D-fructofuranose 2,6-bisphosphate(4-) + H2O → D-Fructose 6-phosphate + phosphate  (cytoplasm)
   Genes: J052_RS20265 or J052_RS26110

18. L-fucose isomerase, EC 5.3.1.25
   L-fucose ⇌ L-fuculose  (cytoplasm)
   Genes: WP_002915510.1 or J052_RS05190

19. L-fuculokinase, EC 2.7.1.51
   ATP + L-fuculose → ADP + L-Fuculose 1-phosphate + H+  (cytoplasm)
   Genes: WP_020325756.1 or J052_RS05185

20. Fucokinase, EC 2.7.1.52
   ATP + L-fucose → ADP + L-Fucose 1-phosphate + H+  (cytoplasm)
   Genes: J052_RS07985 or WP_002917970.1 or WP_002912941.1

21. Hexokinase (D-Mannose:ATP), EC 2.7.1.1, 2.7.1.7
   ATP + D-Mannose → ADP + H+ + D-Mannose 6-phosphate  (cytoplasm)

22. Alpha-galactosidase (EC 3.2.1.22)
   H2O + mannotriose (beta-1,4) ⇌ D-Galactose + Melibiose  (cytoplasm)
   Genes: J052_RS26280 or WP_004151861.1 or J052_RS24670

23. L-rhamnose isomerase, EC 5.3.1.14
   L-Rhamnose ⇌ L-Rhamnulose  (cytoplasm)
   Genes: WP_004150375.1 or J052_RS26235 or WP_004150375.1 or J052_RS26235

24. rhamnulokinase, EC 2.7.1.5
   ATP + L-Rhamnulose → ADP + H+ + L-Rhamnulose 1-phosphate  (cytoplasm)
   Genes: WP_002882885.1 or J052_RS26230

25. D-Sorbitol Dehydrogenase (D-Fructose Producing), EC 1.1.1.14, 1.1.1.15
   NAD+ + D-glucitol → D-Fructose + H+ + NADH  (cytoplasm)

26. D-Sorbitol oxidoreductase
   NADP+ + D-glucitol ⇌ H+ + NADPH + L-Sorbose  (cytoplasm)

27. salicylaldehyde:NAD+ oxidoreductase
   H2O + NAD+ + Salicylaldehyde ⇌ 2 H+ + NADH + Salicylic acid, o-Hydroxybenzoic acid  (cytoplasm)
   Genes: WP_004884666.1 or WP_002920570.1 or WP_002913227.1 or J052_RS12480 or J052_RS01620

28. L-sorbose 1-phosphate reductase, EC 1.1.1.-
   NADPH + L-Sorbose 1-phosphate ⇌ NADP+ + D-Sorbitol 6-phosphate  (cytoplasm)
   Genes: WP_002884587.1 or J052_RS25240

Genes: WP_004150816.1, WP_002882537.1, J052_RS12725, J052_RS26520, J052_RS20850, WP_004153884.1, WP_002886941.1, J052_RS18915, WP_002895164.1, WP_002911505.1, WP_002922944.1, J052_RS00510, J052_RS20855, J052_RS04220, J052_RS20265, J052_RS26110, WP_002915510.1, J052_RS05190, WP_020325756.1, J052_RS05185, J052_RS05205, J052_RS03040, J052_RS07985, WP_002917970.1, WP_002912941.1, J052_RS25505, J052_RS00855, WP_004152045.1, J052_RS13110, J052_RS13930, WP_002903312.1, J052_RS26280, WP_004151861.1, J052_RS24670, J052_RS08275, WP_002912678.1, WP_004150375.1, J052_RS26235, WP_002882885.1, J052_RS26230, J052_RS26240, WP_002882882.1, J052_RS25215, J052_RS05795, WP_002884614.1, WP_004884666.1, WP_002920570.1, WP_002913227.1, J052_RS12480, J052_RS01620, WP_002884587.1, J052_RS25240, J052_RS12925, J052_RS05330, WP_002915222.1, WP_002904836.1, WP_002922139.1, WP_002914200.1, J052_RS00930, J052_RS23515, WP_002923185.1, WP_002891476.1, WP_002884631.1, J052_RS25185